One subsystem of 1249655.3 (emmamglass/Bacterial_Pathogens_GENRE_Database), a genome-scale metabolic model of Ehrlichia chaffeensis str. Saint Vincent: 12 reactions and 6 genes.
The model file names no subsystems; reactions are grouped by the subsystem or pathway that their identifiers have in BiGG, VMH, KEGG or MetaCyc, so a group may be only a fragment of its pathway.
Gene identifiers with a prefix, such as ech:ECH_0651, appear to be sequence matches in KEGG and can belong to other species.

reaction | equation | compartment | EC | gene rule | PMID
Gtp 8,9-Hydrolase | H2O + GTP => Formamidopyrimidine nucleoside triphosphate + H+ | cytosol | 3.5.4.16 | ech:ECH_0651 | -
Formamidopyrimidine Nucleoside Triphosphate Amidohydrolase | H2O + Formamidopyrimidine nucleoside triphosphate <=> 2,5-Diaminopyrimidine nucleoside triphosphate + Formate + H+ | cytosol | 3.5.4.16 | ech:ECH_0651 | -
2,5-Diaminopyrimidine Nucleoside Triphosphate Mutase | 2,5-Diaminopyrimidine nucleoside triphosphate <=> 2,5-Diamino-6-(5'-triphosphoryl-3',4'-trihydroxy-2'-oxopentyl)- amino-4-oxopyrimidine | cytosol | 3.5.4.16 | ech:ECH_0651 | -
2-Amino-4-Hydroxy-6-(Erythro-1,2,3-Trihydroxypropyl) Dihydropteridine Triphosphate Hydrolase | 2,5-Diamino-6-(5'-triphosphoryl-3',4'-trihydroxy-2'-oxopentyl)- amino-4-oxopyrimidine => 7,8-Dihydroneopterin 3'-triphosphate + H2O | cytosol | 3.5.4.16 | ech:ECH_0651 | -
Aminodeoxychorismate Synthase | Chorismate + L-Glutamine <=> ADC + L-Glutamate | cytosol | 2.6.1.85 | cis:CINS_0951 | -
Folylpolyglutamate synthase | ATP + L-Glutamate + Tetrahydrofolate <=> THF-L-glutamate + ADP + Phosphate + H+ | cytosol | 6.3.2.17 | ech:ECH_0702 | -
Tetrahydrofolyl-[Glu](n):L-glutamate gamma-ligase (ADP-forming) | ATP + L-Glutamate <=> ADP + Phosphate + THF-L-glutamate | cytosol | 6.3.2.17 | ech:ECH_0702 | -
7,8-dihydrofolate synthetase | ATP + L-Glutamate + Dihydropteroate => Dihydrofolate + ADP + Phosphate + H+ | cytosol | 6.3.2.12, 6.3.2.17 | ech:ECH_0702 | -
Dihydroneopterin Aldolase | Dihydroneopterin <=> Glycolaldehyde + 6-hydroxymethyl dihydropterin | cytosol | 4.1.2.25 | ech:ECH_0642 | -
2-Amino-4-hydroxy-6-hydroxymethyl-7,8-dihydropteridine:4- | 6-hydroxymethyl dihydropterin + ABEE <=> H2O + Dihydropteroate | cytosol | 2.5.1.15 | ech:ECH_0381 | -
2-amino-4-hydroxy-6-hydroxymethyldihydropteridine diphosphokinase | ATP + 6-hydroxymethyl dihydropterin <=> AMP + 2 H+ + 2-Amino-4-hydroxy-6-hydroxymethyl-7-8-dihydropteridinediphosphate | cytosol | 2.7.6.3 | ech:ECH_0350 | -
(2-amino-4-hydroxy-7,8-dihydropteridin-6-yl)methyl-diphosphate:4-aminobenzoate 2-amino-4-hydroxydihydropteridine-6-methenyltransferase | ABEE + 2-Amino-4-hydroxy-6-hydroxymethyl-7-8-dihydropteridinediphosphate => Dihydropteroate + PPi | cytosol | 2.5.1.15 | ech:ECH_0381 | -

Genes: ech:ECH_0381, ech:ECH_0702, ech:ECH_0350, ech:ECH_0651, cis:CINS_0951, ech:ECH_0642

Subsystem: Folate biosynthesis